One subsystem of HOT1A3_carveme_annotations_nogap_model_SEED_model (wosnat/HOT1A3-model), a genome-scale metabolic model of an organism or community that the file does not name: 11 reactions and 21 genes.
The model file names no subsystems; reactions are grouped by the subsystem or pathway that their identifiers have in BiGG, VMH, KEGG or MetaCyc, so a group may be only a fragment of its pathway.

1. isocitrate glyoxylate lyase succinate forming, EC 4.1.3.1
   Isocitrate → Succinate + Glyoxalate  (cytosol_0)
   Genes: ACZ81_RS13685

2. Glycolate:NADP+ oxidoreductase, EC 1.1.1.26, 1.1.1.79
   NADPH + Glyoxalate + H+ → NADP + Glycolate  (cytosol_0)
   Genes: ACZ81_RS15450

3. Glycolate:NAD+ oxidoreductase, EC 1.1.1.26, 1.1.1.29, 1.1.99.14
   NADH + Glyoxalate + H+ → NAD + Glycolate  (cytosol_0)
   Genes: ACZ81_RS19665 or ACZ81_RS15450

4. 4 hydroxy 2 oxoglutarate glyoxylate lyase pyruvate forming, EC 4.1.3.16, 4.1.3.42
   4-Hydroxy-2-oxoglutarate ⇌ Pyruvate + Glyoxalate  (cytosol_0)
   Genes: ACZ81_RS11890

5. Glycerate NAD plus oxidoreductase, EC 1.1.1.60
   NAD + Glycerate ⇌ NADH + H+ + Tartronate semialdehyde  (cytosol_0)
   Genes: ACZ81_RS09945

6. hydroxypyruvate aldose ketose isomerase, EC 5.3.1.22
   Hydroxypyruvate ⇌ Tartronate semialdehyde  (cytosol_0)
   Genes: ACZ81_RS01575

7. glycolaldehyde:NAD+ oxidoreductase, EC 1.2.1.21
   H2O + NAD + Glycolaldehyde → NADH + 2 H+ + Glycolate  (cytosol_0)
   Genes: ACZ81_RS02375 or ACZ81_RS15990

8. hydrogen-peroxide:hydrogen-peroxide oxidoreductase, EC 1.11.1.21, 1.11.1.6
   2 H2O + O2 → 2 H2O2  (cytosol_0)
   Genes: ACZ81_RS16130 or ACZ81_RS11995 or ACZ81_RS02015 or ACZ81_RS16920

9. 10-Formyltetrahydrofolate amidohydrolase, EC 3.5.1.10
   H2O + 10-Formyltetrahydrofolate → Formate + H+ + Tetrahydrofolate  (cytosol_0)
   Genes: ACZ81_RS01760

10. Formate:NAD+ oxidoreductase, EC 1.17.1.9, 1.2.1.2
   NAD + Formate → NADH + CO2  (cytosol_0)
   Genes: ACZ81_RS08465 or ACZ81_RS17555 or ACZ81_RS08470

11. glycine synthase, EC 1.4.4.2, 1.8.1.4, 2.1.2.10
   NAD + Glycine + Tetrahydrofolate → NADH + CO2 + NH3 + 5-10-Methylenetetrahydrofolate  (cytosol_0)
   Genes: ACZ81_RS14645 or ACZ81_RS14470 or ACZ81_RS14460 or ACZ81_RS14465 or ACZ81_RS08905

Subsystem: Glyoxylate and dicarboxylate metabolism